One subsystem of AGORA2 Enterococcus faecium UAA716, a genome-scale metabolic model of Enterococcus faecium UAA716, version 2.01: 12 reactions and 12 genes.

- 5-Deoxyadenosine + H2O => 5-deoxyribose + Adenine in the cytosol. 5-deoxyadenosine nuclosidase, no gene assigned.
- L-arginine + H2O => L-citrulline + Ammonium in the cytosol. Arginine deiminase (EC 3.5.3.6), encoded by SK1_RS10525.
- ATP + CO2 + Ammonium <=> ADP + Carbamoyl phosphate + 2 H+ in the cytosol. Carbamate kinase (EC 2.7.2.2), encoded by SK1_RS10535.
- 2-Oxoglutarate + erythro-4-hydroxy-L-glutamate(1-) => 4-hydroxy-2-oxoglutarate(2-) + L-glutamate in the cytosol. L-Erythro-4-Hydroxyglutamate:2-Oxoglutarate Aminotransferase (EC 2.6.1.1), encoded by SK1_RS06390 or SK1_RS05690 or SK1_RS07800.
- 4-hydroxy-2-oxoglutarate(2-) <=> glyoxylate + Pyruvate in the cytosol. 2-dehydro-3-deoxy-phosphogluconate aldolase (EC 4.1.2.14), encoded by SK1_RS04485 and SK1_RS04485.
- ATP + L-glutamate => ADP + L-Glutamate 5-phosphate in the cytosol. glutamate 5-kinase (EC 2.7.2.11), encoded by 1157455.3.644.peg.
- L-Glutamate 5-phosphate + H+ + NADPH <=> L-Glutamate 5-semialdehyde + NADP+ + phosphate in the cytosol. Glutamate-5-semialdehyde dehydrogenase, reversible (EC 1.2.1.41), encoded by 1157455.3.643.peg.
- N(2)-acetyl-L-ornithine + L-glutamate <=> N-acetyl-L-glutamate(2-) + Ornithine in the cytosol. ornithine transacetylase (EC 2.3.1.35), encoded by 1157455.3.2449_17.peg.
- Ornithine => Ammonium + L-proline in the cytosol. ornithine cyclodeaminase (EC 4.3.1.12), encoded by 1157455.3.2468.peg.
- NADP+ + L-proline <=> 1-Pyrroline-5-carboxylate + 2 H+ + NADPH in the cytosol. L-ProlineNADP+ 5-oxidoreductase (EC 1.5.1.2), encoded by SK1_RS08345.
- NAD+ + L-proline => 1-Pyrroline-5-carboxylate + 2 H+ + NADH in the cytosol. L-ProlineNAD+ 5-Oxidoreductase (EC 1.5.1.2, 1.5.99.8), encoded by SK1_RS08345.
- 5-Methylthioadenosine + H2O => 5-Methylthio-D-ribose + Adenine in the cytosol. methylthioadenosine nucleosidase (EC 3.2.2.16), encoded by SK1_RS07740 and SK1_RS07740.

Subsystem: Arginine and proline metabolism